Cardiolipin Biosynthesis CL(13:0/i-16:0/18:2(9Z,11Z)/i-22:0) (SMP0198062)

Organism: Homo sapiens
Category: Metabolite Pathway / Metabolic

Reactions among these elements:
1. Dihydroxyacetone phosphate + NADH => Glycerol 3-phosphate + NAD; enzyme: Glycerol-3-phosphate dehydrogenase [NAD(+)], cytoplasmic (GPD1)

Proteins:
Glycerol-3-phosphate dehydrogenase [NAD(+)], cytoplasmic (GPD1, P21695); 1-Acyl-sn-glycerol-3-phosphate acyltransferase epsilon (AGPAT5, Q9NUQ2); Phosphatidate cytidylyltransferase 2 (CDS2, O95674); CDP-diacylglycerol--glycerol-3-phosphate 3-phosphatidyltransferase, mitochondrial (PGS1, Q32NB8); Phosphatidylglycerophosphatase and protein-tyrosine phosphatase 1 (PTPMT1, Q8WUK0); Cardiolipin synthase (CRLS1, Q9UJA2); Glycerol-3-phosphate acyltransferase

Genes in the diagram:
GPAM

Metabolites:
CDP-DG(18:2(9Z,11Z)/i-22:0); Coenzyme A; Cytidine monophosphate; Cytidine triphosphate; Dihydroxyacetone phosphate; Glycerol 3-phosphate; Hydrogen Ion; Isohexadecanoyl-CoA; NAD; NADH; PG(16:0/16:0); Phosphate; Pyrophosphate; Tridecanoyl-CoA; Water

Summary:
Cardiolipin (CL) is an important component of the inner mitochondrial membrane where it constitutes about 20% of the total lipid composition. It is essential for the optimal function of numerous enzymes that are involved in mitochondrial energy metabolism (Wikipedia). Cardiolipin biosynthesis occurs mainly in the mitochondria, but there also exists an alternative synthesis route for CDP-diacylglycerol that takes place in the endoplasmic reticulum. This second route may supplement this pathway. All membrane-localized enzymes are coloured dark green in the image. First, dihydroxyacetone phosphate (or glycerone phosphate) from glycolysis is used by the cytosolic enzyme glycerol-3-phosphate dehydrogenase [NAD(+)] to synthesize sn-glycerol 3-phosphate. Second, the mitochondrial outer membrane enzyme glycerol-3-phosphate acyltransferase esterifies an acyl-group to the sn-1 position of sn-glycerol 3-phosphate to form 1-acyl-sn-glycerol 3-phosphate (lysophosphatidic acid or LPA). Third, the enzyme 1-acyl-sn-glycerol-3-phosphate acyltransferase converts LPA into phosphatidic acid (PA or 1,2-diacyl-sn-glycerol 3-phosphate) by esterifying an acyl-group to the sn-2 position of the glycerol backbone. PA is then transferred to the inner mitochondrial membrane to continue cardiolipin synthesis. Fourth, magnesium-dependent phosphatidate cytidylyltransferase catalyzes the conversion of PA into CDP-diacylglycerol. Fifth, CDP-diacylglycerol--glycerol-3-phosphate 3-phosphatidyltransferase synthesizes phosphatidylglycerophosphate (PGP). Sixth, phosphatidylglycerophosphatase and protein-tyrosine phosphatase dephosphorylates PGP to form phosphatidylglycerol (PG). Last, cardiolipin synthase catalyzes the synthesis of cardiolipin by transferring a phosphatidyl group from a second CDP-diacylglycerol to PG. It requires a divalent metal cation cofactor.

References:
PMID 16678169, PMID 21173190, PMID 22409430, PMID 18238778, PMID 24549054, PMID 7772607, PMID 14702039, PMID 17974005